Caffeine metabolism in Streptomyces venezuelae (strain ATCC 10712 / CBS 650.69 / DSM 40230 / JCM 4526 / NBRC 13096 / PD 04745)
Subsystem of Path2Models BMID000000142204, a genome-scale metabolic model of Streptomyces venezuelae (strain ATCC 10712 / CBS 650.69 / DSM 40230 / JCM 4526 / NBRC 13096 / PD 04745). It holds 1 reaction and 2 genes.
The model assigns no subsystems; reactions are grouped by the KEGG pathway of their KEGG reaction, so a group may be only a fragment of its pathway. Arrows are two-way because the pipeline did not curate directions.

- 2 H2O + 1,3,7-trimethyluric acid + dioxygen ⇌ CO(2) + hydrogen peroxide + 3,6,8-Trimethylallantoin in the intracellular. R07981 (EC 1.7.3.3), encoded by SVEN_2512 or SVEN_6093.

Genes: SVEN_2512, SVEN_6093